A KEGG organism pathway
Organism: Halorussus limi (Prokaryotes > Archaea > Methanobacteriota > Halorussus)
Projected from a reference pathway through KEGG orthologs, so not all of it need apply to this organism.

[Reaction sequence 1]
(1) D-Fructose 6-phosphate => D-Glucosamine 6-phosphate. L-Glutamine + D-Fructose 6-phosphate <=> L-Glutamate + D-Glucosamine 6-phosphate (R00768, EC 2.6.1.16). Catalysed by glutamine---fructose-6-phosphate transaminase (isomerizing): glmS (M0R89_04095), glmS (M0R89_17850), glmS (M0R89_21470).
(2) D-Glucosamine 6-phosphate => alpha-D-Glucosamine 1-phosphate. alpha-D-Glucosamine 1-phosphate <=> D-Glucosamine 6-phosphate (R02060, EC 5.4.2.10). Catalysed by phosphoglucosamine mutase: glmM (M0R89_17740), glmM (M0R89_21605).
(3) alpha-D-Glucosamine 1-phosphate => N-Acetyl-alpha-D-glucosamine 1-phosphate. Acetyl-CoA + alpha-D-Glucosamine 1-phosphate <=> CoA + N-Acetyl-alpha-D-glucosamine 1-phosphate (R05332, EC 2.3.1.157). Catalysed by UDP-N-acetylglucosamine diphosphorylase / glucose-1-phosphate thymidylyltransferase / UDP-N-acetylgalactosamine diphosphorylase / glucosamine-1-phosphate N-acetyltransferase / galactosamine-1-phosphate N-acetyltransferase: M0R89_14165, M0R89_17845, M0R89_21585.
(4) N-Acetyl-alpha-D-glucosamine 1-phosphate => UDP-N-acetyl-alpha-D-glucosamine. UTP + N-Acetyl-alpha-D-glucosamine 1-phosphate <=> Diphosphate + UDP-N-acetyl-alpha-D-glucosamine (R00416, EC 2.7.7.23). Catalysed by UDP-N-acetylglucosamine diphosphorylase / glucose-1-phosphate thymidylyltransferase / UDP-N-acetylgalactosamine diphosphorylase / glucosamine-1-phosphate N-acetyltransferase / galactosamine-1-phosphate N-acetyltransferase: M0R89_14165, M0R89_17845, M0R89_21585.

[Reaction sequence 2]
(1) UDP-N-acetyl-alpha-D-glucosamine <=> UDP-N-acetyl-D-mannosamine (R00420, EC 5.1.3.14). Catalysed by UDP-N-acetylglucosamine 2-epimerase (non-hydrolysing): wecB (M0R89_17775), wecB (M0R89_20545).
(2) UDP-N-acetyl-D-mannosamine => UDP-N-acetyl-D-mannosaminouronate. UDP-N-acetyl-D-mannosamine + 2 NAD+ + H2O <=> UDP-N-acetyl-D-mannosaminouronate + 2 NADH + 2 H+ (R03317, EC 1.1.1.336). Catalysed by UDP-N-acetyl-D-mannosaminuronic acid dehydrogenase: M0R89_20540.

[Reaction sequence 3 (genes listed for only part of it)]
(1) D-Fructose 6-phosphate => D-Glucosamine 6-phosphate. Reaction R00768 (glmS), as in step 1 of reaction sequence 1.
(2) D-Glucosamine 6-phosphate <=> D-Galactosamine 6-phosphate. Reaction R12220. No gene is listed for this step.
(3) D-Galactosamine 6-phosphate => alpha-D-Galactosamine 1-phosphate. Reaction R12221. No gene is listed for this step.
(4) alpha-D-Galactosamine 1-phosphate => N-Acetyl-alpha-D-galactosamine 1-phosphate. Acetyl-CoA + alpha-D-Galactosamine 1-phosphate <=> CoA + N-Acetyl-alpha-D-galactosamine 1-phosphate (R12242, EC 2.3.1.276). Catalysed by UDP-N-acetylglucosamine diphosphorylase / glucose-1-phosphate thymidylyltransferase / UDP-N-acetylgalactosamine diphosphorylase / glucosamine-1-phosphate N-acetyltransferase / galactosamine-1-phosphate N-acetyltransferase: M0R89_14165, M0R89_17845, M0R89_21585.
(5) N-Acetyl-alpha-D-galactosamine 1-phosphate => UDP-N-acetyl-D-galactosamine. UTP + N-Acetyl-alpha-D-galactosamine 1-phosphate <=> Diphosphate + UDP-N-acetyl-D-galactosamine (R10183, EC 2.7.7.83). Catalysed by UDP-N-acetylglucosamine diphosphorylase / glucose-1-phosphate thymidylyltransferase / UDP-N-acetylgalactosamine diphosphorylase / glucosamine-1-phosphate N-acetyltransferase / galactosamine-1-phosphate N-acetyltransferase: M0R89_14165, M0R89_17845, M0R89_21585.

[Reaction sequence 4 (genes listed for only part of it)]
(1) alpha-D-Glucose => alpha-D-Glucose 6-phosphate. ATP + alpha-D-Glucose <=> ADP + alpha-D-Glucose 6-phosphate (R01786, EC 2.7.1.2). Catalysed by glucokinase: M0R89_09305.
(2) alpha-D-Glucose 6-phosphate => D-Glucose 1-phosphate. D-Glucose 1-phosphate <=> alpha-D-Glucose 6-phosphate (R00959, EC 5.4.2.2). Catalysed by phosphomannomutase / phosphoglucomutase: glmM (M0R89_07625).
(3) D-Glucose 1-phosphate => UDP-glucose. Reaction R00289. No gene is listed for this step.

[Reaction sequence 5 (genes listed for only part of it)]
(1) UDP-N-acetyl-alpha-D-glucosamine => UDP-N-acetyl-2-amino-2-deoxy-D-glucuronate. UDP-N-acetyl-alpha-D-glucosamine + 2 NAD+ + H2O <=> UDP-N-acetyl-2-amino-2-deoxy-D-glucuronate + 2 NADH + 2 H+ (R00421, EC 1.1.1.136). Catalysed by UDP-N-acetyl-D-glucosamine/UDP-N-acetyl-D-galactosamine dehydrogenase: M0R89_20530.
(2) UDP-N-acetyl-2-amino-2-deoxy-D-glucuronate <=> UDP-N-acetyl-D-galactosaminuronic acid. Reaction R08706. No gene is listed for this step.
(3) From the substrate of step 1: UDP-N-acetyl-alpha-D-glucosamine <=> UDP-N-acetyl-D-galactosamine. Reaction R00418. No gene is listed for this step.
(4) UDP-N-acetyl-D-galactosamine => UDP-N-acetyl-D-galactosaminuronic acid. UDP-N-acetyl-D-galactosamine + 2 NAD+ + H2O <=> UDP-N-acetyl-D-galactosaminuronic acid + 2 NADH + 2 H+ (R06894, EC 1.1.1.-). Catalysed by UDP-N-acetyl-D-glucosamine/UDP-N-acetyl-D-galactosamine dehydrogenase: M0R89_20530.

[Reaction sequence 6 (genes listed for only part of it)]
(1) D-Mannose => D-Mannose 6-phosphate. Reaction R01326. No gene is listed for this step.
(2) D-Mannose 6-phosphate <=> D-Mannose 1-phosphate (R01818, EC 5.4.2.8). Catalysed by phosphomannomutase / phosphoglucomutase: glmM.
(3) D-Mannose 1-phosphate => GDP-mannose. GTP + D-Mannose 1-phosphate <=> Diphosphate + GDP-mannose (R00885, EC 2.7.7.13). Catalysed by mannose-1-phosphate guanylyltransferase: M0R89_07260.

[Further reactions]
D-Glucose 1-phosphate => dTDP-glucose. dTTP + D-Glucose 1-phosphate <=> Diphosphate + dTDP-glucose (R02328, EC 2.7.7.24). Catalysed by glucose-1-phosphate thymidylyltransferase: M0R89_03855, M0R89_04105, M0R89_10795, M0R89_19300; UDP-N-acetylglucosamine diphosphorylase / glucose-1-phosphate thymidylyltransferase / UDP-N-acetylgalactosamine diphosphorylase / glucosamine-1-phosphate N-acetyltransferase / galactosamine-1-phosphate N-acetyltransferase: M0R89_14165, M0R89_17845, M0R89_21585.
1,6-Anhydro-N-acetyl-beta-muramate => N-Acetylmuramic acid 6-phosphate. ATP + 1,6-Anhydro-N-acetyl-beta-muramate + H2O <=> ADP + N-Acetylmuramic acid 6-phosphate (R12755, EC 2.7.1.170). Catalysed by anhydro-N-acetylmuramic acid kinase: M0R89_20305.
UDP-glucose => UDP-glucuronate. UDP-glucose + H2O + 2 NAD+ <=> UDP-glucuronate + 2 NADH + 2 H+ (R00286, EC 1.1.1.22). Catalysed by UDPglucose 6-dehydrogenase: M0R89_17610.
UDP-glucose <=> UDP-alpha-D-galactose (R00291, EC 5.1.3.2). Catalysed by UDP-glucose 4-epimerase: M0R89_13865, M0R89_17805, M0R89_19460.
GDP-mannose <=> GDP-L-galactose (R00889, EC 5.1.3.18). Catalysed by GDP-D-mannose 3', 5'-epimerase: M0R89_04050.
GDP-mannose <=> GDP-L-gulose (R07672, EC 5.1.3.18). Catalysed by GDP-D-mannose 3', 5'-epimerase: M0R89_04050.
alpha-D-Glucose 6-phosphate <=> D-Fructose 6-phosphate (R13199, EC 5.3.1.9). Catalysed by glucose-6-phosphate isomerase: M0R89_04190.
D-Fructose => D-Fructose 6-phosphate. ATP + D-Fructose <=> ADP + D-Fructose 6-phosphate (R00760, EC 2.7.1.4). Catalysed by fructokinase: M0R89_14335.

This pathway is Biosynthesis of nucleotide sugars - Halorussus limi.
KEGG pathway halx01250
Class: Pathway map

[Modules complete in this genome]
UDP-GlcNAc biosynthesis, prokaryotes, Fru-6P => UDP-GlcNAc (M00909)
UDP-ManNAcA biosynthesis, UDP-GlcNAc => UDP-ManNAcA (M01014)
